Path2Models BMID000000142161: Aminobenzoate degradation
Organism: Enterobacter cloacae subsp. cloacae NCTC 9394
5 reactions and 6 genes.
The model assigns no subsystems; reactions are grouped by the KEGG pathway of their KEGG reaction, so a group may be only a fragment of its pathway. Arrows are two-way because the pipeline did not curate directions.

1. (S)-3-Hydroxybutanoyl-CoA hydro-lyase, EC 4.2.1.-, 4.2.1.116, 4.2.1.17, 4.2.1.55
   H2O + crotonoyl-CoA(4-) <=> (S)-3-hydroxybutanoyl-CoA(4-)  (intracellular)
   Genes: ENC_11660 or ENC_38740 or ENC_47270

2. 4-Nitrophenyl phosphate phosphohydrolase, EC 3.1.3.1, 3.1.3.2, 3.1.3.41
   H2O + 4-nitrophenyl phosphate <=> H(+) + 4-nitrophenolate + phosphate  (intracellular)
   Genes: ENC_04860

3. Anthranilate,NADH:oxygen oxidoreductase (1,2-hydroxylating, deaminating, decarboxylating), EC 1.14.12.1
   3 H(+) + NADH(2-) + anthranilate + dioxygen <=> CO(2) + NH4(+) + catechol + NAD(+)  (intracellular)
   Genes: ENC_31880

4. Anthranilate,NADPH:oxygen oxidoreductase (1,2-hydroxylating, deaminating, decarboxylating), EC 1.14.12.1
   3 H(+) + anthranilate + dioxygen + NADPH <=> CO(2) + NH4(+) + catechol + NADP(+)  (intracellular)
   Genes: ENC_31880

5. Benzoyl phosphate phosphohydrolase, EC 3.6.1.7
   H2O + Benzoyl phosphate <=> 2 H(+) + benzoate + phosphate  (intracellular)
   Genes: ENC_16590

Genes: ENC_11660, ENC_38740, ENC_47270, ENC_04860, ENC_31880, ENC_16590